Pathway: Citrate cycle (TCA cycle) - Salmonella enterica subsp. enterica serovar Newport SL254
KEGG pathway see00020
Organism: Salmonella enterica subsp. enterica serovar Newport SL254 (Prokaryotes > Bacteria > Enterobacteria > Salmonella)
Projected from a reference pathway through KEGG orthologs, so not all of it need apply to this organism.
Class: Metabolism > Carbohydrate metabolism

The citrate cycle (TCA cycle, Krebs cycle) is an important aerobic pathway for the final steps of the oxidation of carbohydrates and fatty acids. The cycle starts with acetyl-CoA, the activated form of acetate, derived from glycolysis and pyruvate oxidation for carbohydrates and from beta oxidation of fatty acids. The two-carbon acetyl group in acetyl-CoA is transferred to the four-carbon compound of oxaloacetate to form the six-carbon compound of citrate. In a series of reactions two carbons in citrate are oxidized to CO2 and the reaction pathway supplies NADH for use in the oxidative phosphorylation and other metabolic processes. The pathway also supplies important precursor metabolites including 2-oxoglutarate. At the end of the cycle the remaining four-carbon part is transformed back to oxaloacetate. According to the genome sequence data, many organisms seem to lack genes for the full cycle, but contain genes for specific segments.

## Citrate cycle (TCA cycle, Krebs cycle) (module M00009, complete in this genome)
Step 1: Acetyl-CoA + Oxaloacetate <=> Citrate. Citrate + CoA <=> Acetyl-CoA + H2O + Oxaloacetate (R00351, EC 2.3.3.1, 2.3.3.5). Catalysed by citrate synthase: gltA (SNSL254_A0790); 2-methylcitrate synthase: prpC (SNSL254_A0409).
Step 2: Citrate <=> Isocitrate. Citrate <=> cis-Aconitate + H2O (R01325, EC 4.2.1.3). Catalysed by aconitate hydratase 2 / 2-methylisocitrate dehydratase: acnB (SNSL254_A0172); aconitate hydratase A / 2-methylisocitrate dehydratase: acnA (SNSL254_A1836). Then: Isocitrate <=> cis-Aconitate + H2O (R01900, EC 4.2.1.3). Catalysed by aconitate hydratase 2 / 2-methylisocitrate dehydratase: acnB; aconitate hydratase A / 2-methylisocitrate dehydratase: acnA. Alternatively: Citrate <=> Isocitrate (R01324, EC 4.2.1.3). Catalysed by aconitate hydratase 2 / 2-methylisocitrate dehydratase: acnB; aconitate hydratase A / 2-methylisocitrate dehydratase: acnA.
Step 3: Isocitrate => 2-Oxoglutarate. Isocitrate + NADP+ <=> Oxalosuccinate + NADPH + H+ (R01899, EC 1.1.1.42). Catalysed by isocitrate dehydrogenase: icd (SNSL254_A1339). Then: Oxalosuccinate <=> 2-Oxoglutarate + CO2 (R00268, EC 1.1.1.42). Catalysed by isocitrate dehydrogenase: icd. Alternatively: Isocitrate + NADP+ <=> 2-Oxoglutarate + CO2 + NADPH + H+ (R00267, EC 1.1.1.42). Catalysed by isocitrate dehydrogenase: icd.
Step 4: 2-Oxoglutarate + Enzyme N6-(lipoyl)lysine => [Dihydrolipoyllysine-residue succinyltransferase] S-succinyldihydrolipoyllysine. 2-Oxoglutarate + Thiamin diphosphate <=> 3-Carboxy-1-hydroxypropyl-ThPP + CO2 (R00621, EC 1.2.4.2). Catalysed by 2-oxoglutarate dehydrogenase E1 component: sucA (SNSL254_A0795). Then: 3-Carboxy-1-hydroxypropyl-ThPP + Enzyme N6-(lipoyl)lysine <=> [Dihydrolipoyllysine-residue succinyltransferase] S-succinyldihydrolipoyllysine + Thiamin diphosphate (R03316, EC 1.2.4.2). Catalysed by 2-oxoglutarate dehydrogenase E1 component: sucA. Alternatively: 2-Oxoglutarate + Enzyme N6-(lipoyl)lysine <=> [Dihydrolipoyllysine-residue succinyltransferase] S-succinyldihydrolipoyllysine + CO2 (R01700, EC 1.2.4.2). Catalysed by 2-oxoglutarate dehydrogenase E1 component: sucA.
Step 5: [Dihydrolipoyllysine-residue succinyltransferase] S-succinyldihydrolipoyllysine <=> Succinyl-CoA + Enzyme N6-(dihydrolipoyl)lysine. Succinyl-CoA + Enzyme N6-(dihydrolipoyl)lysine <=> CoA + [Dihydrolipoyllysine-residue succinyltransferase] S-succinyldihydrolipoyllysine (R02570, EC 2.3.1.61). Catalysed by 2-oxoglutarate dehydrogenase E2 component (dihydrolipoamide succinyltransferase): sucB (SNSL254_A0796).
Step 6: Enzyme N6-(dihydrolipoyl)lysine <=> Enzyme N6-(lipoyl)lysine. Enzyme N6-(dihydrolipoyl)lysine + NAD+ <=> Enzyme N6-(lipoyl)lysine + NADH + H+ (R07618, EC 1.8.1.4). Catalysed by dihydrolipoyl dehydrogenase: lpdA (SNSL254_A0167).
Step 7: Succinyl-CoA <=> Succinate. ATP + Succinate + CoA <=> ADP + Orthophosphate + Succinyl-CoA (R00405, EC 6.2.1.5). Catalysed by succinyl-CoA synthetase alpha subunit: SNSL254_A0798; succinyl-CoA synthetase beta subunit: sucC (SNSL254_A0797).
Step 8: Succinate <=> Fumarate. Quinone + Succinate <=> Hydroquinone + Fumarate (R02164, EC 1.3.5.1). Catalysed by succinate dehydrogenase flavoprotein subunit: sdhA (SNSL254_A0793); succinate dehydrogenase iron-sulfur subunit: SNSL254_A0794; succinate dehydrogenase cytochrome b subunit: sdhC (SNSL254_A0791); succinate dehydrogenase membrane anchor subunit: sdhD (SNSL254_A0792); succinate dehydrogenase flavoprotein subunit: frdA (SNSL254_A4704); succinate dehydrogenase iron-sulfur subunit: frdB (SNSL254_A4703); succinate dehydrogenase subunit C: frdC (SNSL254_A4702); succinate dehydrogenase subunit D: SNSL254_A4701.
Step 9: Fumarate <=> (S)-Malate. (S)-Malate <=> Fumarate + H2O (R01082, EC 4.2.1.2). Catalysed by fumarate hydratase D: SNSL254_A1501; fumarate hydratase, class I: SNSL254_A1577, fumB (SNSL254_A4646); fumarate hydratase subunit alpha: SNSL254_A0826; fumarate hydratase subunit beta: SNSL254_A0825; fumarate hydratase, class II: fumC (SNSL254_A1578); fumarate hydratase E: SNSL254_A3317.
Step 10: (S)-Malate <=> Oxaloacetate. (S)-Malate + NAD+ <=> Oxaloacetate + NADH + H+ (R00342, EC 1.1.1.37). Catalysed by malate dehydrogenase: mdh (SNSL254_A3622).

## Pyruvate oxidation, pyruvate => acetyl-CoA (module M00307, complete in this genome)
Step 1: Pyruvate + Thiamin diphosphate => 2-(alpha-Hydroxyethyl)thiamine diphosphate. Pyruvate + Thiamin diphosphate <=> 2-(alpha-Hydroxyethyl)thiamine diphosphate + CO2 (R00014, EC 1.2.4.1). Catalysed by pyruvate dehydrogenase E1 component: aceE (SNSL254_A0165).
Step 2: 2-(alpha-Hydroxyethyl)thiamine diphosphate + Enzyme N6-(lipoyl)lysine <=> [Dihydrolipoyllysine-residue acetyltransferase] S-acetyldihydrolipoyllysine + Thiamin diphosphate (R03270, EC 1.2.4.1). Catalysed by pyruvate dehydrogenase E1 component: aceE.
Step 3: [Dihydrolipoyllysine-residue acetyltransferase] S-acetyldihydrolipoyllysine <=> Acetyl-CoA + Enzyme N6-(dihydrolipoyl)lysine. Acetyl-CoA + Enzyme N6-(dihydrolipoyl)lysine <=> CoA + [Dihydrolipoyllysine-residue acetyltransferase] S-acetyldihydrolipoyllysine (R02569, EC 2.3.1.12). Catalysed by pyruvate dehydrogenase E2 component (dihydrolipoyllysine-residue acetyltransferase): aceF (SNSL254_A0166).
- Alternative to steps 1-3: Pyruvate => Acetyl-CoA. Pyruvate + CoA + NAD+ <=> Acetyl-CoA + CO2 + NADH + H+ (R00209, EC 1.2.1.104). Catalysed by pyruvate dehydrogenase E1 component: aceE; dihydrolipoyl dehydrogenase: lpdA; pyruvate dehydrogenase E2 component (dihydrolipoyllysine-residue acetyltransferase): aceF. Alternatively: 2 Reduced ferredoxin + Acetyl-CoA + CO2 + 2 H+ <=> 2 Oxidized ferredoxin + Pyruvate + CoA (R01196, EC 1.2.7.1). Catalysed by pyruvate-ferredoxin/flavodoxin oxidoreductase: nifJ (SNSL254_A1768). Alternatively: Pyruvate + CoA + Oxidized flavodoxin <=> Acetyl-CoA + CO2 + Reduced flavodoxin (R10866, EC 1.2.8.1). Catalysed by pyruvate-ferredoxin/flavodoxin oxidoreductase: nifJ.
Step 4: Enzyme N6-(dihydrolipoyl)lysine <=> Enzyme N6-(lipoyl)lysine. Reaction R07618 (lpdA), as in step 6 of module M00009.

## Further reactions
- Oxaloacetate => Phosphoenolpyruvate. ATP + Oxaloacetate <=> ADP + Phosphoenolpyruvate + CO2 (R00341, EC 4.1.1.49). Catalysed by phosphoenolpyruvate carboxykinase (ATP): pckA (SNSL254_A3773).

## Compounds on the reference map, across all species
Pyruvate; Acetyl-CoA; 2-Oxoglutarate; Oxaloacetate; Succinate; Thiamin diphosphate; Phosphoenolpyruvate; Succinyl-CoA; Fumarate; (S)-Malate; Citrate; Isocitrate; cis-Aconitate; 2-(alpha-Hydroxyethyl)thiamine diphosphate; Oxalosuccinate; 3-Carboxy-1-hydroxypropyl-ThPP; Enzyme N6-(lipoyl)lysine; Enzyme N6-(dihydrolipoyl)lysine; [Dihydrolipoyllysine-residue succinyltransferase] S-succinyldihydrolipoyllysine; [Dihydrolipoyllysine-residue acetyltransferase] S-acetyldihydrolipoyllysine

## Modules complete in this genome
- Citrate cycle, first carbon oxidation, oxaloacetate => 2-oxoglutarate (M00010)
- Citrate cycle, second carbon oxidation, 2-oxoglutarate => oxaloacetate (M00011)
- Gluconeogenesis, oxaloacetate => fructose-6P (M00003)
- Citrate cycle (TCA cycle, Krebs cycle) (M00009)
- Pyruvate oxidation, pyruvate => acetyl-CoA (M00307)
- Methylcitrate cycle (M00982)

## Related pathways
- Glycolysis / Gluconeogenesis; Ascorbate and aldarate metabolism; Fatty acid biosynthesis; Fatty acid degradation; Oxidative phosphorylation; Arginine biosynthesis; Alanine, aspartate and glutamate metabolism; Valine, leucine and isoleucine degradation; Tyrosine metabolism; D-Amino acid metabolism; Glyoxylate and dicarboxylate metabolism
